Geraniol degradation in Lactobacillus taiwanensis
Subsystem of Lactobacillus taiwanensis strain 111z (Tjmoutinho/Lactobacillus), a genome-scale metabolic model of Lactobacillus taiwanensis. It holds 3 reactions and 1 gene.
The model file names no subsystems; reactions are grouped by the subsystem or pathway that their identifiers have in BiGG, VMH, KEGG or MetaCyc, so a group may be only a fragment of its pathway.

1. rxn07875, EC 1.2.1.-, 1.2.1.86
   H2O + NAD + Geranial <=> NADH + 2 H+ + Geranic acid  (cytosol)
   Genes: 508451_._16_._peg_._916

2. rxn07876, EC 1.2.1.-
   H2O + NAD + (R)-(+)-Citronellal <=> NADH + 2 H+ + Citronellate  (cytosol)
   Genes: 508451_._16_._peg_._916

3. rxn07885, EC 1.2.1.-
   H2O + NAD + (S)-(-)-Citronellal <=> NADH + 2 H+ + Citronellate  (cytosol)
   Genes: 508451_._16_._peg_._916